One subsystem of MegaModel for ASV00081 from 2 GCFs (ModelSEED/ProjectNotebooks), a genome-scale metabolic model of an organism or community that the file does not name: 5 reactions and 2 genes.
The model file names no subsystems; reactions are grouped by the subsystem or pathway that their identifiers have in BiGG, VMH, KEGG or MetaCyc, so a group may be only a fragment of its pathway.

reaction | equation | compartment | EC | gene rule | PMID
4-hydroxy-3-methylbut-2-enyl diphosphate reductase (NADP), reversible | 1-hydroxy-2-methyl-2-(E)-butenyl 4-diphosphate + proton + Nicotinamide adenine dinucleotide phosphate - reduced ⇌ Dimethylallyl diphosphate + Water + Nicotinamide adenine dinucleotide phosphate | cytosol | 1.17.1.2 | g.29550.CDS.132 | -
1-deoxy-D-xylulose reductoisomerase, reversible | 1-deoxy-D-xylulose 5-phosphate + proton + Nicotinamide adenine dinucleotide phosphate - reduced ⇌ 2-C-methyl-D-erythritol 4-phosphate + Nicotinamide adenine dinucleotide phosphate | cytosol | 1.1.1.267 | g.29550.CDS.760 | -
isopentenyl-diphosphateNAD(P)+ oxidoreductase | 1-hydroxy-2-methyl-2-(E)-butenyl 4-diphosphate + proton + Nicotinamide adenine dinucleotide phosphate - reduced → Water + Isopentenyl diphosphate + Nicotinamide adenine dinucleotide phosphate | cytosol | 1.17.1.2 | g.29550.CDS.132 | -
all-trans-Heptaprenyltransferase | all-trans-Heptaprenyl diphosphate + Isopentenyl diphosphate → all-trans-Octaprenyl diphosphate + Diphosphate | cytosol | 2.5.1.90 | - | -
Hexaprenyl-pyrophosphate-synthase | Farnesyl diphosphate + 3 Isopentenyl diphosphate → all-trans-Hexaprenyl diphosphate + 3 Diphosphate | cytosol | 2.5.1.83 | - | -

Genes: g.29550.CDS.132, g.29550.CDS.760

Subsystem: Terpenoid backbone biosynthesis